Gut microbiome atlas model msp_0166: Nitrogen metabolism
Organism: Bifidobacterium longum (metagenomic species pangenome msp_0166)
5 reactions.
The model file names no subsystems; reactions are grouped by the subsystem or pathway that their identifiers have in BiGG, VMH, KEGG or MetaCyc, so a group may be only a fragment of its pathway.

- H+ + H2CO3 <-> H2O + CO2 in the cytosol. Carbonic acid hydro-lyase (EC 4.2.1.1), no gene assigned.
- NADH + 2 H+ + Hydroxylamine -> H2O + NAD + NH3 in the cytosol. Ammonia:(acceptor) oxidoreductase (EC 1.7.1.10, 1.7.99.1), no gene assigned.
- 2 H2O + R-CN <-> NH3 + Carboxylic acid in the cytosol. Nitrile aminohydrolase (EC 3.5.5.1, 3.5.5.2, 3.5.5.5, 3.5.5.7), no gene assigned.
- ADP + Carbamoylphosphate -> ATP + H+ + Carbamate in the cytosol. ATP:carbamate phosphotransferase (EC 2.7.2.2), no gene assigned.
- 16 H2O + 16 ATP + N2 + 8 Reducedferredoxin <-> 16 ADP + 16 Phosphate + 2 NH3 + 6 H+ + 8 Oxidizedferredoxin + H2 in the cytosol. reduced ferredoxin:dinitrogen oxidoreductase (ATP-hydrolysing) (EC 1.18.6.1), no gene assigned.